Pyrimidine synthesis in Erysipelotrichaceae nov ERR171269
Subsystem of AGORA2 Erysipelotrichaceae nov ERR171269, a genome-scale metabolic model of Erysipelotrichaceae nov ERR171269, version 2.01. It holds 23 reactions and 19 genes.

reaction | equation | compartment | EC | gene rule | PMID
Carbamoyl-Phosphate Synthase (Glutamine-Hydrolysing) | 2 ATP + L-glutamine + H2O + Bicarbonate => 2 ADP + Carbamoyl phosphate + L-glutamate + 2 H+ + phosphate | cytosol | 6.3.5.5 | (ERR171269.contigs.RAST.CDS.2534 or ERR171269.contigs.RAST.CDS.2540) and (ERR171269.contigs.RAST.CDS.2535 or ERR171269.contigs.RAST.CDS.2541) | -
aspartate carbamoyltransferase | L-aspartate + Carbamoyl phosphate => N-Carbamoyl-L-aspartate + H+ + phosphate | cytosol | 2.1.3.2 | ERR171269.contigs.RAST.CDS.2543 | -
Dihydroorotase | (S)-dihydroorotate + H2O <=> N-Carbamoyl-L-aspartate + H+ | cytosol | 3.5.2.3 | ERR171269.contigs.RAST.CDS.2542 | -
CTP Synthase (Glutamine) | ATP + L-glutamine + H2O + UTP => ADP + CTP + L-glutamate + 2 H+ + phosphate | cytosol | 6.3.4.2 | ERR171269.contigs.RAST.CDS.4095 | -
dihydoorotic acid dehydrogenase (quinone8) | (S)-dihydroorotate + Ubiquinone-8 => Orotate + Ubiquinol-8 | cytosol | 1.3.5.2 | ERR171269.contigs.RAST.CDS.2538 and ERR171269.contigs.RAST.CDS.2539 | -
Orotidine-5-phosphate pyrophosphate phosphoribosyltransferase | Orotate + 5-Phospho-alpha-D-ribose 1-diphosphate => Orotidine 5-phosphate + Diphosphate | cytosol | 2.4.2.10 | ERR171269.contigs.RAST.CDS.2536 | -
Orotidine-5-Phosphate Decarboxylase | H+ + Orotidine 5-phosphate => CO2 + UMP | cytosol | 4.1.1.23 | ERR171269.contigs.RAST.CDS.2537 | -
dihydroorotic acid (menaquinone-8) | (S)-dihydroorotate + Menaquinone 8 => Menaquinol 8 + Orotate | cytosol | 1.3.5.2 | ERR171269.contigs.RAST.CDS.2539 and ERR171269.contigs.RAST.CDS.2538 | -
Uridine Kinase (ATP:Uridine) | ATP + Uridine => ADP + H+ + UMP | cytosol | 2.7.1.213, 2.7.1.48 | ERR171269.contigs.RAST.CDS.1010 or ERR171269.contigs.RAST.CDS.453 | -
cytidine kinase (dCTP:Cytidine) | Cytidine + dCTP => CMP + dCDP + H+ | cytosol | 2.7.1.48 | ERR171269.contigs.RAST.CDS.1010 | -
cytidine kinase (dUTP:Cytidine) | Cytidine + dUTP => CMP + dUDP + H+ | cytosol | 2.7.1.48 | ERR171269.contigs.RAST.CDS.1010 | -
cytidine kinase (dATP:Cytidine) | Cytidine + dATP => CMP + dADP + H+ | cytosol | 2.7.1.48 | ERR171269.contigs.RAST.CDS.1010 | -
cytidine kinase (dGTP:Cytidine) | Cytidine + dGTP => CMP + dGDP + H+ | cytosol | 2.7.1.48 | ERR171269.contigs.RAST.CDS.1010 | -
cytidine kinase (dTTP:Cytidine) | Cytidine + dTTP => CMP + dTDP + H+ | cytosol | 2.7.1.48 | ERR171269.contigs.RAST.CDS.1010 | -
uridine kinase (GTP:Uridine) | GTP + Uridine => GDP + H+ + UMP | cytosol | 2.7.1.48 | ERR171269.contigs.RAST.CDS.1010 or ERR171269.contigs.RAST.CDS.453 | -
uridine kinase (ITP:Uridine) | ITP(3-) + Uridine => H+ + IDP(3-) + UMP | cytosol | 2.7.1.48 | ERR171269.contigs.RAST.CDS.1010 or ERR171269.contigs.RAST.CDS.453 | -
uridine kinase (UTP:Uridine) | Uridine + UTP => H+ + UDP + UMP | cytosol | 2.7.1.48 | ERR171269.contigs.RAST.CDS.1010 | -
uridine kinase (dCTP:Uridine) | dCTP + Uridine => dCDP + H+ + UMP | cytosol | 2.7.1.48 | ERR171269.contigs.RAST.CDS.1010 | -
uridine kinase (dUTP:Uridine) | dUTP + Uridine => dUDP + H+ + UMP | cytosol | 2.7.1.48 | ERR171269.contigs.RAST.CDS.1010 | -
uridine kinase (dATP:Uridine) | dATP + Uridine => dADP + H+ + UMP | cytosol | 2.7.1.48 | ERR171269.contigs.RAST.CDS.1010 | -
uridine kinase (dGTP:Uridine) | dGTP + Uridine => dGDP + H+ + UMP | cytosol | 2.7.1.48 | ERR171269.contigs.RAST.CDS.1010 | -
uridine kinase (dTTP:Uridine) | dTTP + Uridine => dTDP + H+ + UMP | cytosol | 2.7.1.48 | ERR171269.contigs.RAST.CDS.1010 | -
yUMP synthetase | alpha-D-Ribose 5-phosphate + uracil <=> H2O + Pseudouridine 5-phosphate | cytosol | 4.2.1.70 | (ERR171269.contigs.RAST.CDS.4071 and ERR171269.contigs.RAST.CDS.4398) or (unknown gene and ERR171269.contigs.RAST.CDS.4019 and ERR171269.contigs.RAST.CDS.1573 and ERR171269.contigs.RAST.CDS.4974 and ERR171269.contigs.RAST.CDS.4171 and unknown gene) | -